model (BioSystemsUM/merlinv4_paper): Butanoate metabolism
Organism: an organism or community that the file does not name
11 reactions and 7 genes.
The model file names no subsystems; reactions are grouped by the subsystem or pathway that their identifiers have in BiGG, VMH, KEGG or MetaCyc, so a group may be only a fragment of its pathway.

- Butanal C4H8O_C4H8O + Coenzyme A_C21H32N7O16P3S + Nicotinamide adenine dinucleotide_C21H26N7O14P2 => H+_H + Nicotinamide adenine dinucleotide - reduced_C21H27N7O14P2 + Butanoyl-CoA_C25H38N7O17P3S in the 9. ButanalC4H8O+CoenzymeA+Nicotinamideadeninedinucleotide=>H++Nicotinamideadeninedinucleotide-reduced+Butanoyl-CoA (EC 1.2.1.57, 1.2.1.87, 1.2.1.10), encoded by CRv4_Au5_s20_g8212_t1.
- (R)-3-Hydroxybutanoate_null + Nicotinamide adenine dinucleotide_C21H26N7O14P2 <=> Nicotinamide adenine dinucleotide - reduced_C21H27N7O14P2 + Acetoacetate_C4H5O3 + H+_H in the 11. (R)-3-Hydroxybutanoate+Nicotinamideadeninedinucleotide<=>Nicotinamideadeninedinucleotide-reduced+Acetoacetate+H+ (EC 1.1.1.30), encoded by CRv4_Au5_s7_g14479_t1.
- Nicotinamide adenine dinucleotide phosphate - reduced_C21H26N7O17P3 + H+_H + Acetoacetyl-CoA_C25H36N7O18P3S <=> (S)-3-Hydroxybutanoyl-CoA_C25H38N7O18P3S + Nicotinamide adenine dinucleotide phosphate_C21H25N7O17P3 in the 11. Nicotinamideadeninedinucleotidephosphate-reduced+H++Acetoacetyl-CoA<=>(S)-3-Hydroxybutanoyl-CoA+Nicotinamideadeninedinucleotidephosphate (EC 1.1.1.157, 1.1.1.35), encoded by CRv4_Au5_s12_g3750_t1.
- H2O H2O_H2O + CO2 CO2_CO2 <=> H+_H + Bicarbonate_HCO3 in the 3. H2OH2O+CO2CO2<=>H++Bicarbonate (EC 4.2.1.1), encoded by CRv4_Au5_s13_g5206_t2.
- H+_H + Nicotinamide adenine dinucleotide phosphate - reduced_C21H26N7O17P3 + Butanal C4H8O_C4H8O => Nicotinamide adenine dinucleotide phosphate_C21H25N7O17P3 + 1-Butanol_C4H10O in the 3. H++Nicotinamideadeninedinucleotidephosphate-reduced+ButanalC4H8O=>Nicotinamideadeninedinucleotidephosphate+1-Butanol (EC 1.1.1.21, 1.1.1.1, 1.1.1.2, 1.1.1.188), encoded by CRv4_Au5_s2_g9503_t1.
- H+_H + Butanal C4H8O_C4H8O + Nicotinamide adenine dinucleotide - reduced_C21H27N7O14P2 => Nicotinamide adenine dinucleotide_C21H26N7O14P2 + 1-Butanol_C4H10O in the 3. H++ButanalC4H8O+Nicotinamideadeninedinucleotide-reduced=>Nicotinamideadeninedinucleotide+1-Butanol (EC 1.1.1, 1.1.1.-), encoded by CRv4_Au5_s2_g9503_t1.
- Pyruvate_C3H3O3 + 2-(alpha-Hydroxyethyl)thiamine diphosphate_null => Thiamine diphosphate_null + (S)-2-Acetolactate_null in the 11. Pyruvate+2-(alpha-Hydroxyethyl)thiaminediphosphate=>Thiaminediphosphate+(S)-2-Acetolactate (EC 2.2.1.6), encoded by CRv4_Au5_s23_g9893_t1.
- 2-(alpha-Hydroxyethyl)thiamine diphosphate_null + Pyruvate_C3H3O3 => Thiamine diphosphate_null + (S)-2-Acetolactate_null in the 9. 2-(alpha-Hydroxyethyl)thiaminediphosphate+Pyruvate=>Thiaminediphosphate+(S)-2-Acetolactate (EC 2.2.1.6), encoded by CRv4_Au5_s23_g9893_t1.
- (R)-3-Hydroxybutanoate_null + Nicotinamide adenine dinucleotide_C21H26N7O14P2 <=> H+_H + Nicotinamide adenine dinucleotide - reduced_C21H27N7O14P2 + Acetoacetate_C4H5O3 in the 10. (R)-3-Hydroxybutanoate+Nicotinamideadeninedinucleotide<=>H++Nicotinamideadeninedinucleotide-reduced+Acetoacetate (EC 1.1.1.30), encoded by CRv4_Au5_s7_g14479_t1.
- H2O H2O_H2O + Succinic semialdehyde_null + Nicotinamide adenine dinucleotide_C21H26N7O14P2 => 2 H+_H + Nicotinamide adenine dinucleotide - reduced_C21H27N7O14P2 + Succinate_C4H4O4 in the 9. H2OH2O+Succinicsemialdehyde+Nicotinamideadeninedinucleotide=>H++Nicotinamideadeninedinucleotide-reduced+Succinate (EC 1.2.1.24, 1.2.1.16), encoded by CRv4_Au5_s8_g15095_t1.
- Coenzyme A_C21H32N7O16P3S + Nicotinamide adenine dinucleotide_C21H26N7O14P2 + Butanal C4H8O_C4H8O => H+_H + Butanoyl-CoA_C25H38N7O17P3S + Nicotinamide adenine dinucleotide - reduced_C21H27N7O14P2 in the 3. H++Butanoyl-CoA+Nicotinamideadeninedinucleotide-reduced=>CoenzymeA+Nicotinamideadeninedinucleotide+ButanalC4H8O (EC 1.2.1.57, 1.2.1.87, 1.2.1.10), encoded by CRv4_Au5_s20_g8212_t1.

Genes: CRv4_Au5_s20_g8212_t1, CRv4_Au5_s12_g3750_t1, CRv4_Au5_s2_g9503_t1, CRv4_Au5_s7_g14479_t1, CRv4_Au5_s13_g5206_t2, CRv4_Au5_s23_g9893_t1, CRv4_Au5_s8_g15095_t1